Thiomicrospira_crunogena_XCL-2_SEED_model (yw595/SEED): Macromolecule biosynthesis
Organism: Hydrogenovibrio crunogenus
3 reactions and 101 genes.

1. Protein biosynthesis
   -> Protein biosynthesis  (cytosol)
   Genes: peg.1378 and peg.1379 and peg.1380 and peg.1161 and peg.263 and peg.264 and peg.265 and peg.266 and peg.267 and peg.268 and peg.269 and peg.270 and peg.271 and peg.272 and peg.273 and peg.274 and peg.275 and peg.276 and peg.277 and peg.278 and peg.279 and peg.280 and peg.281 and peg.282 and peg.283 and peg.285 and peg.286 and peg.287 and peg.289 and peg.1326 and peg.259 and peg.260 and peg.1707 and peg.1708 and peg.141 and peg.1011 and peg.1068 and peg.45 and peg.1968 and peg.1757 and peg.1359 and peg.1361 and peg.1418 and peg.986 and peg.1165 and peg.165 and peg.2190 and peg.1025 and peg.1461 and peg.1189 and peg.497 and peg.1041 and peg.323 and peg.324 and peg.1677 and peg.1678 and peg.1679 and peg.1680 and peg.1682 and peg.1287 and peg.366 and peg.254 and peg.255 and peg.256 and peg.811 and peg.918 and peg.21 and peg.22 and peg.1476 and peg.52 and peg.703 and peg.171 and peg.1053 and peg.700 and peg.310 and peg.311

2. DNA replication
   -> DNA replication  (cytosol)
   Genes: peg.184 and peg.1407 and peg.1830 and peg.47 and peg.169 and peg.144 and peg.353 and peg.1051 and peg.483 and peg.902 and peg.671 and peg.1966 and peg.333

3. RNA transcription
   -> RNA transcription  (cytosol)
   Genes: (peg.1965 and peg.257 and peg.258 and peg.1333 and peg.702 and peg.1231 and peg.1414 and peg.426 and peg.2189 and peg.288 and peg.1759) or (peg.2125 and peg.257 and peg.258 and peg.1333 and peg.702 and peg.1231 and peg.1414 and peg.426 and peg.2189 and peg.288 and peg.1759)